Ascorbate and aldarate metabolism in Ligilactobacillus agilis
Subsystem of Lactobacillus agilis strain UMNLA4 (Tjmoutinho/Lactobacillus), a genome-scale metabolic model of Ligilactobacillus agilis. It holds 3 reactions and 4 genes.
The model file names no subsystems; reactions are grouped by the subsystem or pathway that their identifiers have in BiGG, VMH, KEGG or MetaCyc, so a group may be only a fragment of its pathway.

1. galactarate hydro-lyase (5-dehydro-4-deoxy-D-glucarate-forming) (rxn03887_c), EC 4.2.1.42
   D-Mucic acid → H2O + 5-Dehydro-4-deoxy-D-glucarate  (cytosol)
   Genes: 1601_._18_._peg_._1754 or 1601_._18_._peg_._2234

2. L-ascorbate 6-phosphate lactonase (rxn07492_c), EC 3.1.1.-
   H2O + L-Ascorbate 6-phosphate → 3-keto-L-gulonate-6-phosphate  (cytosol)
   Genes: 1601_._18_._peg_._1912

3. rxn07493 (rxn07493_c), EC 2.7.7.-, 2.7.7.69
   Phosphate + H+ + GDP-L-galactose ⇌ GDP + L-Galactose 1-phosphate  (cytosol)
   Genes: 1601_._18_._peg_._2091